Terpenoid backbone biosynthesis in Escherichia coli KTE116
Subsystem of AGORA2 Escherichia coli KTE116, a genome-scale metabolic model of Escherichia coli KTE116, version 2.01. It holds 20 reactions and 16 genes.

reaction | equation | compartment | EC | gene rule | PMID
DXPS: 1-deoxy-D-xylulose 5-phosphate synthase | Glyceraldehyde 3-phosphate + H+ + Pyruvate → CO2 + 1-deoxy-D-xylulose 5-phosphate | cytosol | 4.1.3.37 | 1182708.3.1255.peg | -
DXPRIr: 1-deoxy-D-xylulose reductoisomerase, reversible | 1-deoxy-D-xylulose 5-phosphate + H+ + NADPH ⇌ 2-C-methyl-D-erythritol 4-phosphate + NADP+ | cytosol | 1.1.1.267 | A1Y3_RS20325 or WP_000811923.1 | -
MEPCT: 2-C-methyl-D-erythritol 4-phosphate cytidylyltransferase | 2-C-methyl-D-erythritol 4-phosphate + CTP + H+ → 4-(cytidine 5-diphospho)-2-C-methyl-D-erythritol + Diphosphate | cytosol | 2.7.7.60 | A1Y3_RS06125 or WP_000246141.1 | -
CDPMEK: 4-(cytidine 5-diphospho)-2-C-methyl-D-erythritol kinase | 4-(cytidine 5-diphospho)-2-C-methyl-D-erythritol + ATP → 2-phospho-4-(cytidine 5-diphospho)-2-C-methyl-D-erythritol + ADP + H+ | cytosol | 2.7.1.148 | A1Y3_RS14100 | -
MECDPS: 2-C-methyl-D-erythritol 2,4-cyclodiphosphate synthase | 2-phospho-4-(cytidine 5-diphospho)-2-C-methyl-D-erythritol → 2-C-methyl-D-erythritol 2,4-cyclodiphosphate + CMP | cytosol | 4.6.1.12 | A1Y3_RS06130 or WP_001219242.1 | -
MECDPDH2: 2C-methyl-D-erythritol 2,4 cyclodiphosphate dehydratase | 2-C-methyl-D-erythritol 2,4-cyclodiphosphate + NADH → 1-hydroxy-2-methyl-2-(E)-butenyl 4-diphosphate + H2O + NAD+ | cytosol | 1.17.7.1 | A1Y3_RS07445 | -
DMPPS: 1-hydroxy-2-methyl-2-(E)-butenyl 4-diphosphate reductase (dmpp) | 1-hydroxy-2-methyl-2-(E)-butenyl 4-diphosphate + H+ + NADH → Dimethylallyl diphosphate + H2O + NAD+ | cytosol | 1.17.1.2 | A1Y3_RS21015 or WP_001166395.1 | -
DMADPMAT: Dimethylallyl-diphosphate:aspulvinone-E dimethylallyltransferase | Aspulvinone E + 2 Dimethylallyl diphosphate ⇌ Aspulvinone H + 2 Diphosphate | cytosol | - | A1Y3_RS23070 | -
DMPPS2r: 4-hydroxy-3-methylbut-2-enyl diphosphate reductase (NADP), reversible | 1-hydroxy-2-methyl-2-(E)-butenyl 4-diphosphate + H+ + NADPH ⇌ Dimethylallyl diphosphate + H2O + NADP+ | cytosol | 1.17.1.2 | WP_001166395.1 or A1Y3_RS21015 | -
LCNGDMAT: dimethylallyl-diphosphate:leachianone-G 2-dimethylallyltransferase | Dimethylallyl diphosphate + Leachianone G ⇌ Diphosphate + Sophoraflavanone G | cytosol | - | A1Y3_RS22445 | -
NGNDMAT: dimethylallyl-diphosphate:naringenin 8-dimethylallyltransferase | Dimethylallyl diphosphate + Naringenin ⇌ Flavaprenin + Diphosphate | cytosol | - | A1Y3_RS23655 | -
IPDPS: 1-hydroxy-2-methyl-2-(E)-butenyl 4-diphosphate reductase (ipdp) | 1-hydroxy-2-methyl-2-(E)-butenyl 4-diphosphate + H+ + NADH → H2O + Isopentenyl diphosphate + NAD+ | cytosol | 1.17.1.2 | A1Y3_RS21015 or WP_001166395.1 | -
GGTT: geranylgeranyltranstransferase | 2-trans,6-trans,10-trans-geranylgeranyl diphosphate(3-) + Isopentenyl diphosphate → all-trans-Pentaprenyl diphosphate + Diphosphate | cytosol | 2.5.1.81 | A1Y3_RS03510 | -
PPTT: trans-pentaprenyltranstransferase | Isopentenyl diphosphate + all-trans-Pentaprenyl diphosphate → all-trans-Hexaprenyl diphosphate + Diphosphate | cytosol | 2.5.1.90 | A1Y3_RS03510 | -
HEXTT: trans-hexaprenyltranstransferase | all-trans-Hexaprenyl diphosphate + Isopentenyl diphosphate → all-trans-Heptaprenyl diphosphate + Diphosphate | cytosol | 2.5.1.30 | A1Y3_RS03510 | -
HETT: all-trans-Heptaprenyltransferase | all-trans-Heptaprenyl diphosphate + Isopentenyl diphosphate → all-trans-Octaprenyl diphosphate + Diphosphate | cytosol | 2.5.1.90 | A1Y3_RS03510 | -
PREN: prenyl transferase | Farnesyl diphosphate + 4 Isopentenyl diphosphate → all-trans-Heptaprenyl diphosphate + 4 Diphosphate | cytosol | 2.5.1.30 | - | -
IPDPS2: isopentenyl-diphosphateNAD(P)+ oxidoreductase | 1-hydroxy-2-methyl-2-(E)-butenyl 4-diphosphate + H+ + NADPH → H2O + Isopentenyl diphosphate + NADP+ | cytosol | 1.17.1.2 | A1Y3_RS21015 or WP_001166395.1 | -
PCYSOR: S-prenyl-L-cysteine:oxygen oxidoreductase | H2O + O2 + Prenyl-L-cysteine → L-cysteine + Hydrogen peroxide + Prenal | cytosol | - | WP_001305659.1 | -
SDPNPT: solanesyl-diphosphate:4-hydroxybenzoate nonaprenyltransferase | 4-hydroxybenzoate + all-trans-Nonaprenyl diphosphate; solanesyl diphosphate ⇌ Nonaprenyl-4-hydroxybenzoate + Diphosphate | cytosol | - | A1Y3_RS23070 | -

Genes: A1Y3_RS14100, A1Y3_RS23070, A1Y3_RS21015, WP_001166395.1, A1Y3_RS20325, WP_000811923.1, 1182708.3.1255.peg, A1Y3_RS03510, A1Y3_RS22445, A1Y3_RS07445, A1Y3_RS06130, WP_001219242.1, A1Y3_RS06125, WP_000246141.1, A1Y3_RS23655, WP_001305659.1